Ubiquinone and other terpenoid-quinone biosynthesis in Lacticaseibacillus casei 12A
Subsystem of Lactobacillus casei 12A (Tjmoutinho/Lactobacillus), a genome-scale metabolic model of Lacticaseibacillus casei 12A. It holds 7 reactions and 6 genes.
The model file names no subsystems; reactions are grouped by the subsystem or pathway that their identifiers have in BiGG, VMH, KEGG or MetaCyc, so a group may be only a fragment of its pathway.

1. L-Tyrosine:2-oxoglutarate aminotransferase (rxn00527_c), EC 2.6.1.1, 2.6.1.5, 2.6.1.57
   2-Oxoglutarate + L-Tyrosine ⇌ L-Glutamate + p-hydroxyphenylpyruvate  (cytosol)
   Genes: (1051650_._4_._peg_._1439 or 1051650_._4_._peg_._279) or (1051650_._4_._peg_._2086 or 1051650_._4_._peg_._693) or (1051650_._4_._peg_._1374 or 1051650_._4_._peg_._1384)

2. rxn03397_c, EC 2.1.1.201
   S-Adenosyl-L-methionine + 2-Octaprenyl-6-methoxy-1,4-benzoquinone → S-Adenosyl-homocysteine + H+ + 2-Octaprenyl-3-methyl-6-methoxy-1,4-benzoquinone  (cytosol)

3. 2-Octaprenyl-3-methyl-6-methoxy-1,4-benzoquinone ,NADPH2:oxygen oxidoreductase (rxn04139_c), EC 1.14.13.-
   NADPH + O2 + H+ + 2-Octaprenyl-3-methyl-6-methoxy-1,4-benzoquinone → H2O + NADP + 2-Octaprenyl-3-methyl-5-hydroxy-6-methoxy-1,4-benzoquinone  (cytosol)

4. 3-demethylubiquinone-9 3-o-methyltransferase (rxn11946_c), EC 2.1.1.64
   S-Adenosyl-L-methionine + 2-Octaprenyl-3-methyl-5-hydroxy-6-methoxy-1,4-benzoquinone → S-Adenosyl-homocysteine + H+ + Ubiquinone-8  (cytosol)

5. S-adenosyl-L-methionine:3-(all-trans-octaprenyl)benzene-1,2-diol 2-O-methyltransferase (rxn03395_c), EC 2.1.1.222
   S-Adenosyl-L-methionine + 2-Octaprenyl-6-hydroxyphenol → S-Adenosyl-homocysteine + H+ + 2-Octaprenyl-6-methoxyphenol  (cytosol)

6. all-trans-octaprenyl-diphosphate:4-hydroxybenzoate 3-octaprenyltransferase (rxn03893_c), EC 2.5.1.-, 2.5.1.39
   4-Hydroxybenzoate + Farnesylfarnesylgeraniol → PPi + H+ + 3-Octaprenyl-4-hydroxybenzoate  (cytosol)

7. 3-octaprenyl-4-hydroxybenzoate carboxy-lyase (rxn03393_c), EC 4.1.1.-
   H+ + 3-Octaprenyl-4-hydroxybenzoate → CO2 + 2-Octaprenylphenol  (cytosol)

Genes: 1051650_._4_._peg_._1439, 1051650_._4_._peg_._279, 1051650_._4_._peg_._2086, 1051650_._4_._peg_._693, 1051650_._4_._peg_._1374, 1051650_._4_._peg_._1384